AGORA2 Salmonella enterica subsp enterica serovar Typhi str P stx 12: Fatty acid synthesis
Organism: Salmonella enterica subsp enterica serovar Typhi str P stx 12
131 reactions and 11 genes.

1. 2-methylpropionyl-ACPmalonyl-[acyl-carrier-protein] C-acyltransferase (decarboxylating), EC 2.3.1.41
   2-methylpropionyl-ACP,isobutyryl-ACP + H+ + Malonyl-[acyl-carrier protein] => 4-methyl-3-oxo-pentanoyl-ACP + acyl carrier protein + CO2  (cytosol)
   Genes: STBHUCCB_RS08800 and STBHUCCB_RS08780

2. 4-methyl-3-oxo-pentanoyl-ACPNADP+ oxidoreductase, EC 1.1.1.100
   4-methyl-3-oxo-pentanoyl-ACP + H+ + NADPH <=> 4-methyl-3-hydroxy-pentanoyl-ACP + NADP+  (cytosol)
   Genes: STBHUCCB_RS08790

3. 3-methylbutanoyl-ACPmalonyl-[acyl-carrier-protein] C-acyltransferase (decarboxylating), EC 2.3.1.41
   3-methylbutanoyl-ACP,isovaleryl-ACP + H+ + Malonyl-[acyl-carrier protein] => 5-methyl-3-oxo-hexanoyl-ACP + acyl carrier protein + CO2  (cytosol)
   Genes: STBHUCCB_RS08800 and STBHUCCB_RS08780

4. 5-methyl-3-oxo-hexanoyl-ACPNADP+ oxidoreductase, EC 1.1.1.100
   5-methyl-3-oxo-hexanoyl-ACP + H+ + NADPH <=> 5-methyl-3-hydroxy-hexanoyl-ACP + NADP+  (cytosol)
   Genes: STBHUCCB_RS08790

5. 5-methyl-3-hydroxy-hexanoyl-ACP hydro-lyase, EC 4.2.1.59
   5-methyl-3-hydroxy-hexanoyl-ACP => 5-methyl-trans-hex-2-enoyl-ACP + H2O  (cytosol)

6. 5-methyl-trans-hex-2-enoyl-ACPNAD+ oxidoreductase (A-specific), EC 1.3.1.9
   5-methyl-trans-hex-2-enoyl-ACP + H+ + NADH => 5-methyl-hexanoyl-ACP + NAD+  (cytosol)
   Genes: STBHUCCB_RS08220

7. 5-methyl-hexanoyl-ACPmalonyl-[acyl-carrier-protein] C-acyltransferase (decarboxylating), EC 2.3.1.41
   5-methyl-hexanoyl-ACP + H+ + Malonyl-[acyl-carrier protein] => 7-methyl-3-oxo-octanoyl-ACP + acyl carrier protein + CO2  (cytosol)
   Genes: STBHUCCB_RS08780 and STBHUCCB_RS08800

8. 7-methyl-3-oxo-octanoyl-ACPNADP+ oxidoreductase, EC 1.1.1.100
   7-methyl-3-oxo-octanoyl-ACP + H+ + NADPH <=> 7-methyl-3-hydroxy-octanoyl-ACP + NADP+  (cytosol)
   Genes: STBHUCCB_RS08790

9. 7-methyl-3-hydroxy-octanoyl-ACP hydro-lyase, EC 4.2.1.59
   7-methyl-3-hydroxy-octanoyl-ACP => 7-methyl-trans-oct-2-enoyl-ACP + H2O  (cytosol)

10. 7-methyl-trans-oct-2-enoyl-ACPNAD+ oxidoreductase (A-specific), EC 1.3.1.9
   7-methyl-trans-oct-2-enoyl-ACP + H+ + NADH => 7-methyl-octanoyl-ACP + NAD+  (cytosol)
   Genes: STBHUCCB_RS08220

11. 7-methyl-octanoyl-ACPmalonyl-[acyl-carrier-protein] C-acyltransferase (decarboxylating), EC 2.3.1.41
   7-methyl-octanoyl-ACP + H+ + Malonyl-[acyl-carrier protein] => 9-methyl-3-oxo-decanoyl-ACP + acyl carrier protein + CO2  (cytosol)
   Genes: STBHUCCB_RS08800 and STBHUCCB_RS08780

12. 9-methyl-3-oxo-decanoyl-ACPNADP+ oxidoreductase, EC 1.1.1.100
   9-methyl-3-oxo-decanoyl-ACP + H+ + NADPH <=> 9-methyl-3-hydroxy-decanoyl-ACP + NADP+  (cytosol)
   Genes: STBHUCCB_RS08790

13. 9-methyl-3-hydroxy-decanoyl-ACP hydro-lyase, EC 4.2.1.59
   9-methyl-3-hydroxy-decanoyl-ACP => 9-methyl-trans-dec-2-enoyl-ACP + H2O  (cytosol)

14. 9-methyl-trans-dec-2-enoyl-ACPNAD+ oxidoreductase (A-specific), EC 1.3.1.9
   9-methyl-trans-dec-2-enoyl-ACP + H+ + NADH => 9-methyl-decanoyl-ACP + NAD+  (cytosol)
   Genes: STBHUCCB_RS08220

15. 9-methyl-decanoyl-ACPmalonyl-[acyl-carrier-protein] C-acyltransferase (decarboxylating), EC 2.3.1.41
   9-methyl-decanoyl-ACP + H+ + Malonyl-[acyl-carrier protein] => 11-methyl-3-oxo-dodecanoyl-ACP + acyl carrier protein + CO2  (cytosol)
   Genes: STBHUCCB_RS08800 and STBHUCCB_RS08780

16. 11-methyl-3-oxo-dodecanoyl-ACPNADP+ oxidoreductase, EC 1.1.1.100
   11-methyl-3-oxo-dodecanoyl-ACP + H+ + NADPH <=> 11-methyl-3-hydroxy-dodecanoyl-ACP + NADP+  (cytosol)
   Genes: STBHUCCB_RS08790

17. 11-methyl-3-hydroxy-dodecanoyl-ACP hydro-lyase, EC 4.2.1.59
   11-methyl-3-hydroxy-dodecanoyl-ACP => 11-methyl-trans-dodec-2-enoyl-ACP + H2O  (cytosol)

18. 11-methyl-trans-dodec-2-enoyl-ACPNAD+ oxidoreductase (A-specific), EC 1.3.1.9
   11-methyl-trans-dodec-2-enoyl-ACP + H+ + NADH => 11-methyl-dodecanoyl-ACP + NAD+  (cytosol)
   Genes: STBHUCCB_RS08220

19. 11-methyl-dodecanoyl-ACPmalonyl-[acyl-carrier-protein] C-acyltransferase (decarboxylating), EC 2.3.1.41
   11-methyl-dodecanoyl-ACP + H+ + Malonyl-[acyl-carrier protein] => 13-methyl-3-oxo-tetra-decanoyl-ACP + acyl carrier protein + CO2  (cytosol)
   Genes: STBHUCCB_RS08800 and STBHUCCB_RS08780

20. 13-methyl-3-oxo-tetra-decanoyl-ACPNADP+ oxidoreductase, EC 1.1.1.100
   13-methyl-3-oxo-tetra-decanoyl-ACP + H+ + NADPH <=> 13-methyl-3-hydroxy-tetra-decanoyl-ACP + NADP+  (cytosol)
   Genes: STBHUCCB_RS08790

21. 13-methyl-3-hydroxy-tetra-decanoyl-ACP hydro-lyase, EC 4.2.1.59
   13-methyl-3-hydroxy-tetra-decanoyl-ACP => 13-methyl-trans-tetra-dec-2-enoyl-ACP + H2O  (cytosol)

22. 13-methyl-trans-tetra-dec-2-enoyl-ACPNAD+ oxidoreductase (A-specific), EC 1.3.1.9
   13-methyl-trans-tetra-dec-2-enoyl-ACP + H+ + NADH => 13-methyl-tetra-decanoyl-ACP + NAD+  (cytosol)
   Genes: STBHUCCB_RS08220

23. 13-methyl-tetra-decanoyl-ACPmalonyl-[acyl-carrier-protein] C-acyltransferase (decarboxylating), EC 2.3.1.41
   13-methyl-tetra-decanoyl-ACP + H+ + Malonyl-[acyl-carrier protein] => 15-methyl-3-oxo-hexa-decanoyl-ACP + acyl carrier protein + CO2  (cytosol)
   Genes: STBHUCCB_RS08800 and STBHUCCB_RS08780

24. 15-methyl-3-oxo-hexa-decanoyl-ACPNADP+ oxidoreductase, EC 1.1.1.100
   15-methyl-3-oxo-hexa-decanoyl-ACP + H+ + NADPH <=> 15-methyl-3-hydroxy-hexa-decanoyl-ACP + NADP+  (cytosol)
   Genes: STBHUCCB_RS08790

25. 15-methyl-3-hydroxy-hexa-decanoyl-ACP hydro-lyase, EC 4.2.1.59
   15-methyl-3-hydroxy-hexa-decanoyl-ACP => 15-methyl-trans-hexa-dec-2-enoyl-ACP + H2O  (cytosol)

26. 15-methyl-trans-hexa-dec-2-enoyl-ACPNAD+ oxidoreductase (A-specific), EC 1.3.1.9
   15-methyl-trans-hexa-dec-2-enoyl-ACP + H+ + NADH => 15-methyl-hexa-decanoyl-ACP + NAD+  (cytosol)
   Genes: STBHUCCB_RS08220

27. 4-methyl-3-oxo-hexanoyl-ACPmalonyl-[acyl-carrier-protein] C-acyltransferase (decarboxylating), EC 2.3.1.41
   2-methylbutanoyl-ACP,2-methylbutyryl-ACP + H+ + Malonyl-[acyl-carrier protein] => 4-methyl-3-oxo-hexanoyl-ACP + acyl carrier protein + CO2  (cytosol)
   Genes: STBHUCCB_RS08780 and STBHUCCB_RS08800

28. 4-methyl-3-oxo-hexanoyl-ACPNADP+ oxidoreductase, EC 1.1.1.100
   4-methyl-3-oxo-hexanoyl-ACP + H+ + NADPH <=> 4-methyl-3-hydroxy-hexanoyl-ACP + NADP+  (cytosol)
   Genes: STBHUCCB_RS08790

29. 4-methyl-3-hydroxy-hexanoyl-ACP hydro-lyase, EC 4.2.1.59
   4-methyl-3-hydroxy-hexanoyl-ACP => 4-methyl-trans-hex-2-enoyl-ACP + H2O  (cytosol)

30. 4-methyl-trans-hex-2-enoyl-ACPNAD+ oxidoreductase (A-specific), EC 1.3.1.9
   4-methyl-trans-hex-2-enoyl-ACP + H+ + NADH => 4-methyl-hexanoyl-ACP + NAD+  (cytosol)
   Genes: STBHUCCB_RS08220

31. 4-methyl-hexanoyl-ACPmalonyl-[acyl-carrier-protein] C-acyltransferase (decarboxylating), EC 2.3.1.41
   4-methyl-hexanoyl-ACP + H+ + Malonyl-[acyl-carrier protein] => 6-methyl-3-oxo-octanoyl-ACP + acyl carrier protein + CO2  (cytosol)
   Genes: STBHUCCB_RS08780 and STBHUCCB_RS08800

32. 6-methyl-3-oxo-octanoyl-ACPNADP+ oxidoreductase, EC 1.1.1.100
   6-methyl-3-oxo-octanoyl-ACP + H+ + NADPH <=> 6-methyl-3-hydroxy-octanoyl-ACP + NADP+  (cytosol)
   Genes: STBHUCCB_RS08790

33. 6-methyl-3-hydroxy-octanoyl-ACP hydro-lyase, EC 4.2.1.59
   6-methyl-3-hydroxy-octanoyl-ACP => 6-methyl-trans-oct-2-enoyl-ACP + H2O  (cytosol)

34. 6-methyl-trans-oct-2-enoyl-ACPNAD+ oxidoreductase (A-specific), EC 1.3.1.9
   6-methyl-trans-oct-2-enoyl-ACP + H+ + NADH => 6-methyl-octanoyl-ACP + NAD+  (cytosol)
   Genes: STBHUCCB_RS08220

35. 6-methyl-octanoyl-ACPmalonyl-[acyl-carrier-protein] C-acyltransferase (decarboxylating), EC 2.3.1.41
   6-methyl-octanoyl-ACP + H+ + Malonyl-[acyl-carrier protein] => 8-methyl-3-oxo-decanoyl-ACP + acyl carrier protein + CO2  (cytosol)
   Genes: STBHUCCB_RS08800 and STBHUCCB_RS08780

36. 8-methyl-3-oxo-decanoyl-ACPNADP+ oxidoreductase, EC 1.1.1.100
   8-methyl-3-oxo-decanoyl-ACP + H+ + NADPH <=> 8-methyl-3-hydroxy-decanoyl-ACP + NADP+  (cytosol)
   Genes: STBHUCCB_RS08790

37. 8-methyl-3-hydroxy-decanoyl-ACP hydro-lyase, EC 4.2.1.59
   8-methyl-3-hydroxy-decanoyl-ACP => 8-methyl-trans-dec-2-enoyl-ACP + H2O  (cytosol)

38. 8-methyl-trans-dec-2-enoyl-ACPNAD+ oxidoreductase (A-specific), EC 1.3.1.9
   8-methyl-trans-dec-2-enoyl-ACP + H+ + NADH => 8-methyl-decanoyl-ACP + NAD+  (cytosol)
   Genes: STBHUCCB_RS08220

39. 8-methyl-decanoyl-ACPmalonyl-[acyl-carrier-protein] C-acyltransferase (decarboxylating), EC 2.3.1.41
   8-methyl-decanoyl-ACP + H+ + Malonyl-[acyl-carrier protein] => 10-methyl-3-oxo-dodecanoyl-ACP + acyl carrier protein + CO2  (cytosol)
   Genes: STBHUCCB_RS08780 and STBHUCCB_RS08800

40. 10-methyl-3-oxo-dodecanoyl-ACPNADP+ oxidoreductase, EC 1.1.1.100
   10-methyl-3-oxo-dodecanoyl-ACP + H+ + NADPH <=> 10-methyl-3-hydroxy-dodecanoyl-ACP + NADP+  (cytosol)
   Genes: STBHUCCB_RS08790

41. 10-methyl-3-hydroxy-dodecanoyl-ACP hydro-lyase, EC 4.2.1.59
   10-methyl-3-hydroxy-dodecanoyl-ACP => 10-methyl-trans-dodec-2-enoyl-ACP + H2O  (cytosol)

42. 10-methyl-trans-dodec-2-enoyl-ACPNAD+ oxidoreductase (A-specific), EC 1.3.1.9
   10-methyl-trans-dodec-2-enoyl-ACP + H+ + NADH => 10-methyl-dodecanoyl-ACP + NAD+  (cytosol)
   Genes: STBHUCCB_RS08220

43. 10-methyl-dodecanoyl-ACPmalonyl-[acyl-carrier-protein] C-acyltransferase (decarboxylating), EC 2.3.1.41
   10-methyl-dodecanoyl-ACP + H+ + Malonyl-[acyl-carrier protein] => 12-methyl-3-oxo-tetra-decanoyl-ACP + acyl carrier protein + CO2  (cytosol)
   Genes: STBHUCCB_RS08780 and STBHUCCB_RS08800

44. 12-methyl-3-oxo-tetra-decanoyl-ACPNADP+ oxidoreductase, EC 1.1.1.100
   12-methyl-3-oxo-tetra-decanoyl-ACP + H+ + NADPH <=> 12-methyl-3-hydroxy-tetra-decanoyl-ACP + NADP+  (cytosol)
   Genes: STBHUCCB_RS08790

45. 12-methyl-3-hydroxy-tetra-decanoyl-ACP hydro-lyase, EC 4.2.1.59
   12-methyl-3-hydroxy-tetra-decanoyl-ACP => 12-methyl-trans-tetra-dec-2-enoyl-ACP + H2O  (cytosol)

46. 12-methyl-trans-tetra-dec-2-enoyl-ACPNAD+ oxidoreductase (A-specific), EC 1.3.1.9
   12-methyl-trans-tetra-dec-2-enoyl-ACP + H+ + NADH => 12-methyl-tetra-decanoyl-ACP + NAD+  (cytosol)
   Genes: STBHUCCB_RS08220

47. 12-methyl-tetra-decanoyl-ACPmalonyl-[acyl-carrier-protein] C-acyltransferase (decarboxylating), EC 2.3.1.41
   12-methyl-tetra-decanoyl-ACP + H+ + Malonyl-[acyl-carrier protein] => 14-methyl-3-oxo-hexa-decanoyl-ACP + acyl carrier protein + CO2  (cytosol)
   Genes: STBHUCCB_RS08800 and STBHUCCB_RS08780

48. 14-methyl-3-oxo-hexa-decanoyl-ACPNADP+ oxidoreductase, EC 1.1.1.100
   14-methyl-3-oxo-hexa-decanoyl-ACP + H+ + NADPH <=> 14-methyl-3-hydroxy-hexa-decanoyl-ACP + NADP+  (cytosol)
   Genes: STBHUCCB_RS08790

49. 14-methyl-3-hydroxy-hexa-decanoyl-ACP hydro-lyase, EC 4.2.1.59
   14-methyl-3-hydroxy-hexa-decanoyl-ACP => 14-methyl-trans-hexa-dec-2-enoyl-ACP + H2O  (cytosol)

50. 14-methyl-trans-hexa-dec-2-enoyl-ACPNAD+ oxidoreductase (A-specific), EC 1.3.1.9
   14-methyl-trans-hexa-dec-2-enoyl-ACP + H+ + NADH => 14-methyl-hexa-decanoyl-ACP + NAD+  (cytosol)
   Genes: STBHUCCB_RS08220

51. 10-methyl-trans-undec-2-enoyl-ACPNAD+ oxidoreductase (A-specific), EC 1.3.1.9
   10-methyl-trans-undec-2-enoyl-ACP + H+ + NADH => 10-methyl-undecanoyl-ACP + NAD+  (cytosol)
   Genes: STBHUCCB_RS08220

52. 10-methyl-undecanoyl-ACPmalonyl-[acyl-carrier-protein] C-acyltransferase (decarboxylating), EC 2.3.1.41
   10-methyl-undecanoyl-ACP + H+ + Malonyl-[acyl-carrier protein] => 12-methyl-3-oxo-tridecanoyl-ACP + acyl carrier protein + CO2  (cytosol)
   Genes: STBHUCCB_RS08800 and STBHUCCB_RS08780

53. 12-methyl-3-oxo-tridecanoyl-ACPNADP+ oxidoreductase, EC 1.1.1.100
   12-methyl-3-oxo-tridecanoyl-ACP + H+ + NADPH <=> 12-methyl-3-hydroxy-tridecanoyl-ACP + NADP+  (cytosol)
   Genes: STBHUCCB_RS08790

54. 12-methyl-trans-tridec-2-enoyl-ACPNAD+ oxidoreductase (A-specific), EC 1.3.1.9
   12-methyl-trans-tridec-2-enoyl-ACP + H+ + NADH => 12-methyl-tridecanoyl-ACP + NAD+  (cytosol)
   Genes: STBHUCCB_RS08220

55. 12-methyl-tridecanoyl-ACPmalonyl-[acyl-carrier-protein] C-acyltransferase (decarboxylating), EC 2.3.1.41
   12-methyl-tridecanoyl-ACP + H+ + Malonyl-[acyl-carrier protein] => 14-methyl-3-oxo-pentadecanoyl-ACP + acyl carrier protein + CO2  (cytosol)
   Genes: STBHUCCB_RS08800 and STBHUCCB_RS08780

56. 14-methyl-3-oxo-pentadecanoyl-ACPNADP+ oxidoreductase, EC 1.1.1.100
   14-methyl-3-oxo-pentadecanoyl-ACP + H+ + NADPH <=> 14-methyl-3-hydroxy-pentadecanoyl-ACP + NADP+  (cytosol)
   Genes: STBHUCCB_RS08790

57. 14-methyl-trans-pentadec-2-enoyl-ACPNAD+ oxidoreductase (A-specific), EC 1.3.1.9
   14-methyl-trans-pentadec-2-enoyl-ACP + H+ + NADH => 14-methyl-pentadecanoyl-ACP + NAD+  (cytosol)
   Genes: STBHUCCB_RS08220

58. 4-methyl-trans-pent-2-enoyl-ACPNAD+ oxidoreductase (A-specific), EC 1.3.1.9
   4-methyl-trans-pent-2-enoyl-ACP + H+ + NADH => 4-methyl-pentanoyl-ACP + NAD+  (cytosol)
   Genes: STBHUCCB_RS08220

59. 4-methyl-pentanoyl-ACPmalonyl-[acyl-carrier-protein] C-acyltransferase (decarboxylating), EC 2.3.1.41
   4-methyl-pentanoyl-ACP + H+ + Malonyl-[acyl-carrier protein] => 6-methyl-3-oxo-heptanoyl-ACP + acyl carrier protein + CO2  (cytosol)
   Genes: STBHUCCB_RS08780 and STBHUCCB_RS08800

60. 6-methyl-3-oxo-heptanoyl-ACPNADP+ oxidoreductase, EC 1.1.1.100
   6-methyl-3-oxo-heptanoyl-ACP + H+ + NADPH <=> 6-methyl-3-hydroxy-heptanoyl-ACP + NADP+  (cytosol)
   Genes: STBHUCCB_RS08790

61. 6-methyl-trans-hept-2-enoyl-ACPNAD+ oxidoreductase (A-specific), EC 1.3.1.9
   6-methyl-trans-hept-2-enoyl-ACP + H+ + NADH => 6-methyl-heptanoyl-ACP + NAD+  (cytosol)
   Genes: STBHUCCB_RS08220

62. 6-methyl-heptanoyl-ACPmalonyl-[acyl-carrier-protein] C-acyltransferase (decarboxylating), EC 2.3.1.41
   6-methyl-heptanoyl-ACP + H+ + Malonyl-[acyl-carrier protein] => 8-methyl-3-oxo-nonanoyl-ACP + acyl carrier protein + CO2  (cytosol)
   Genes: STBHUCCB_RS08800 and STBHUCCB_RS08780

63. 8-methyl-3-oxo-nonanoyl-ACPNADP+ oxidoreductase, EC 1.1.1.100
   8-methyl-3-oxo-nonanoyl-ACP + H+ + NADPH <=> 8-methyl-3-hydroxy-nonanoyl-ACP + NADP+  (cytosol)
   Genes: STBHUCCB_RS08790

64. 8-methyl-trans-non-2-enoyl-ACPNAD+ oxidoreductase (A-specific), EC 1.3.1.9
   8-methyl-trans-non-2-enoyl-ACP + H+ + NADH => 8-methyl-nonanoyl-ACP + NAD+  (cytosol)
   Genes: STBHUCCB_RS08220

65. 8-methyl-nonanoyl-ACPmalonyl-[acyl-carrier-protein] C-acyltransferase (decarboxylating), EC 2.3.1.41
   8-methyl-nonanoyl-ACP + H+ + Malonyl-[acyl-carrier protein] => 10-methyl-3-oxo-undecanoyl-ACP + acyl carrier protein + CO2  (cytosol)
   Genes: STBHUCCB_RS08800 and STBHUCCB_RS08780

66. 10-methyl-3-oxo-undecanoyl-ACPNADP+ oxidoreductase, EC 1.1.1.100
   10-methyl-3-oxo-undecanoyl-ACP + H+ + NADPH <=> 10-methyl-3-hydroxy-undecanoyl-ACP + NADP+  (cytosol)
   Genes: STBHUCCB_RS08790

67. 3-hydroxyacyl-CoA dehydratase (3-hydroxyisobutyryl-CoA), EC 4.2.1.17
   2-Methylprop-2-enoyl-CoA + H2O => (S)-3-Hydroxyisobutyryl-CoA  (cytosol)
   Genes: STBHUCCB_RS02420 or STBHUCCB_RS16835

68. 2-Methylprop-2-enoyl-CoA (2-Methylbut-2-enoyl-CoA), EC 4.2.1.17
   2-methylcrotonoyl-CoA(4-) + H2O <=> (2S,3S)-3-hydroxy-2-methylbutanoyl-CoA(4-)  (cytosol)
   Genes: STBHUCCB_RS16835 or STBHUCCB_RS02420

69. 3-hydroxyacyl-CoA dehydrogenase (2-Methylacetoacetyl-CoA), EC 1.1.1.35
   (2S,3S)-3-hydroxy-2-methylbutanoyl-CoA(4-) + NAD+ <=> 2-methylacetoacetyl-CoA(4-) + H+ + NADH  (cytosol)
   Genes: (unknown gene and (STBHUCCB_RS16835 or STBHUCCB_RS02420)) or (STBHUCCB_RS16835 or STBHUCCB_RS02420)

70. Fatty-Acid- Coenzyme A Ligase (Tetradecanoate), EC 6.2.1.3
   ATP + CoA + tetradecanoate (n-C14:0) => AMP + Diphosphate + Tetradecanoyl-CoA (n-C14:0CoA)  (cytosol)
   Genes: STBHUCCB_RS05425 or WP_000758418.1

71. C160 Fatty Acid Activation, EC 6.2.1.3
   ATP + CoA + Hexadecanoate (n-C16:0) => AMP + Palmitoyl-CoA (n-C16:0CoA) + Diphosphate  (cytosol)
   Genes: WP_000758418.1 or STBHUCCB_RS05425

72. Fatty-Acid- Coenzyme A Ligase (Hexadecenoate)
   ATP + CoA + Hexadecenoate (n-C16:1) <=> AMP + Hexadecenoyl-CoA (n-C16:1CoA) + Diphosphate  (cytosol)
   Genes: WP_000758418.1 or STBHUCCB_RS05425

73. C180 Fatty Acid Activation, EC 6.2.1.3
   ATP + CoA + octadecanoate (n-C18:0) => AMP + Diphosphate + Stearoyl-CoA (n-C18:0CoA)  (cytosol)
   Genes: STBHUCCB_RS05425 or WP_000758418.1

74. C181 Fatty Acid Activation, EC 6.2.1.3
   ATP + CoA + octadecenoate (n-C18:1) => AMP + Octadecenoyl-CoA (n-C18:1CoA) + Diphosphate  (cytosol)
   Genes: WP_000758418.1 or STBHUCCB_RS05425

75. fatty-acid--CoA ligase (ANTEISO15), EC 6.2.1.3
   ATP + CoA + Fatty acid (Anteiso-C15:0) <=> fa4coa,Anteiso-C15:0 CoA Anteisopentadecanoyl-CoA + AMP + Diphosphate  (cytosol)
   Genes: WP_000758418.1 or STBHUCCB_RS05425

76. fatty-acid--CoA ligase (ANTEISO17), EC 6.2.1.3
   ATP + CoA + Fatty acid (Anteiso-C17:0) <=> fa12coa,Anteiso-C17:0 CoA Anteisoheptadecanoyl-CoA + AMP + Diphosphate  (cytosol)
   Genes: STBHUCCB_RS05425 or WP_000758418.1

77. fatty-acid--CoA ligase (ISO14), EC 6.2.1.3
   ATP + CoA + Fatty acid (Iso-C14:0) <=> AMP + fa1coa,Iso-C14:0 CoA Isotetradecanoyl-CoA + Diphosphate  (cytosol)
   Genes: STBHUCCB_RS05425 or WP_000758418.1

78. fatty-acid--CoA ligase (ISO15), EC 6.2.1.3
   ATP + CoA + Fatty acid (Iso-C15:0) <=> AMP + fa3coa,Iso-C15:0 CoA Isopentadecanoyl-CoA + Diphosphate  (cytosol)
   Genes: WP_000758418.1 or STBHUCCB_RS05425

79. fatty-acid--CoA ligase (ISO16), EC 6.2.1.3
   ATP + CoA + Fatty acid (iso-C16:0) <=> AMP + fa6coa,Iso-C16:0 CoA Isohexadecanoyl-CoA + Diphosphate  (cytosol)
   Genes: WP_000758418.1 or STBHUCCB_RS05425

80. fatty-acid--CoA ligase (ISO17), EC 6.2.1.3
   ATP + CoA + Fatty acid (Iso-C17:0) <=> AMP + fa11coa, Iso-C17:0 CoA Isoheptadecanoyl-CoA + Diphosphate  (cytosol)
   Genes: STBHUCCB_RS05425 or WP_000758418.1

81. 3-hydroxyacyl-CoA dehydrogenase (acetoacetyl-CoA), EC 1.1.1.35
   Acetoacetyl-CoA + H+ + NADH <=> (S)-3-hydroxybutanoyl-CoA(4-) + NAD+  (cytosol)
   Genes: ((STBHUCCB_RS02420 or STBHUCCB_RS16835) and unknown gene) or (STBHUCCB_RS02420 or STBHUCCB_RS16835)

82. 3-hydroxyacyl-CoA dehydratase (3-hydroxybutanoyl-CoA), EC 4.2.1.17
   (S)-3-hydroxybutanoyl-CoA(4-) <=> crotonoyl-CoA(4-) + H2O  (cytosol)
   Genes: STBHUCCB_RS16835 or STBHUCCB_RS02420

83. 3-hydroxyacyl-CoA dehydrogenase (3-oxohexanoyl-CoA), EC 1.1.1.35
   3-Oxohexanoyl-CoA + H+ + NADH <=> (S)-3-Hydroxyhexanoyl-CoA + NAD+  (cytosol)
   Genes: ((STBHUCCB_RS16835 or STBHUCCB_RS02420) and unknown gene) or (STBHUCCB_RS02420 or STBHUCCB_RS16835)

84. 3-hydroxyacyl-CoA dehydrogenase (3-oxooctanoyl-CoA), EC 1.1.1.35
   3-Oxooctanoyl-CoA + H+ + NADH <=> (S)-3-Hydroxyoctanoyl-CoA + NAD+  (cytosol)
   Genes: (unknown gene and (STBHUCCB_RS02420 or STBHUCCB_RS16835)) or (STBHUCCB_RS16835 or STBHUCCB_RS02420)

85. 3-hydroxyacyl-CoA dehydratase (3-hydroxyoctanoyl-CoA), EC 4.2.1.17
   (S)-3-Hydroxyoctanoyl-CoA <=> H2O + trans-Oct-2-enoyl-CoA  (cytosol)
   Genes: STBHUCCB_RS02420 or STBHUCCB_RS16835

86. 3-hydroxyacyl-CoA dehydrogenase (3-oxodecanoyl-CoA), EC 1.1.1.35
   3-Oxodecanoyl-CoA + H+ + NADH <=> (S)-3-Hydroxydecanoyl-CoA + NAD+  (cytosol)
   Genes: ((STBHUCCB_RS16835 or STBHUCCB_RS02420) and unknown gene) or (STBHUCCB_RS02420 or STBHUCCB_RS16835)

87. 3-hydroxyacyl-CoA dehydratase (3-hydroxydecanoyl-CoA), EC 4.2.1.17
   (S)-3-Hydroxydecanoyl-CoA <=> trans-Dec-2-enoyl-CoA + H2O  (cytosol)
   Genes: STBHUCCB_RS16835 or STBHUCCB_RS02420

88. 3-hydroxyacyl-CoA dehydrogenase (3-oxododecanoyl-CoA), EC 1.1.1.35
   3-Oxododecanoyl-CoA + H+ + NADH <=> (S)-3-Hydroxydodecanoyl-CoA + NAD+  (cytosol)
   Genes: ((STBHUCCB_RS02420 or STBHUCCB_RS16835) and unknown gene) or (STBHUCCB_RS02420 or STBHUCCB_RS16835)

89. 3-hydroxyacyl-CoA dehydratase (3-hydroxydodecanoyl-CoA), EC 4.2.1.17
   (S)-3-Hydroxydodecanoyl-CoA <=> trans-Dodec-2-enoyl-CoA + H2O  (cytosol)
   Genes: STBHUCCB_RS16835 or STBHUCCB_RS02420

90. 3-hydroxyacyl-CoA dehydrogenase (3-oxotetradecanoyl-CoA), EC 1.1.1.35
   3-Oxotetradecanoyl-CoA + H+ + NADH <=> (S)-3-Hydroxytetradecanoyl-CoA + NAD+  (cytosol)
   Genes: (unknown gene and (STBHUCCB_RS02420 or STBHUCCB_RS16835)) or (STBHUCCB_RS16835 or STBHUCCB_RS02420)

91. 3-hydroxyacyl-CoA dehydratase (3-hydroxytetradecanoyl-CoA), EC 4.2.1.17
   (S)-3-Hydroxytetradecanoyl-CoA <=> H2O + trans-Tetradec-2-enoyl-CoA  (cytosol)
   Genes: STBHUCCB_RS02420 or STBHUCCB_RS16835

92. 3-hydroxyacyl-CoA dehydrogenase (3-oxohexadecanoyl-CoA), EC 1.1.1.35
   3-oxopalmitoyl-CoA(4-) + H+ + NADH <=> (S)-3-Hydroxyhexadecanoyl-CoA + NAD+  (cytosol)
   Genes: ((STBHUCCB_RS16835 or STBHUCCB_RS02420) and unknown gene) or (STBHUCCB_RS02420 or STBHUCCB_RS16835)

93. 3-hydroxyacyl-CoA dehydratase (3-hydroxyhexadecanoyl-CoA), EC 4.2.1.17
   (S)-3-Hydroxyhexadecanoyl-CoA <=> H2O + trans-Hexadec-2-enoyl-CoA  (cytosol)
   Genes: STBHUCCB_RS02420 or STBHUCCB_RS16835

94. 3-hydroxyadipyl-CoA dehydrogenase (NADH), EC 1.1.1.35
   (3S)-3-Hydroxyadipyl-CoA + NAD+ => H+ + NADH + 3-Oxoadipyl-CoA  (cytosol)
   Genes: (unknown gene and (STBHUCCB_RS16835 or STBHUCCB_RS02420)) or (STBHUCCB_RS02420 or STBHUCCB_RS16835)

95. beta-ketoacyl-ACP synthase, EC 2.3.1.41
   Acetyl-ACP + H+ + Malonyl-[acyl-carrier protein] => acyl carrier protein + Acetoacetyl-ACP + CO2  (cytosol)
   Genes: (STBHUCCB_RS08800 and STBHUCCB_RS08780) or STBHUCCB_RS02470

96. 3-oxoacyl-[acyl-carrier-protein] reductase (n-C4:0), EC 1.1.1.100
   Acetoacetyl-ACP + H+ + NADPH <=> (3R)-3-Hydroxyacyl-[acyl-carrier protein] + NADP+  (cytosol)
   Genes: STBHUCCB_RS08790

97. 3-hydroxyacyl-[acyl-carrier-protein] dehydratase (n-C4:0), EC 4.2.1.59
   (3R)-3-Hydroxyacyl-[acyl-carrier protein] => But-2-enoyl-[acyl-carrier protein] + H2O  (cytosol)

98. enoyl-[acyl-carrier-protein] reductase (NADH) (n-C4:0), EC 1.3.1.9
   But-2-enoyl-[acyl-carrier protein] + H+ + NADH => Butyryl-ACP (n-C4:0ACP) + NAD+  (cytosol)
   Genes: STBHUCCB_RS08220

99. 3-oxoacyl-[acyl-carrier-protein] synthase (n-C6:0), EC 2.3.1.41
   Butyryl-ACP (n-C4:0ACP) + H+ + Malonyl-[acyl-carrier protein] => 3-Oxohexanoyl-[acyl-carrier protein] + acyl carrier protein + CO2  (cytosol)
   Genes: (STBHUCCB_RS08800 and STBHUCCB_RS08780) or STBHUCCB_RS02470

100. 3-oxoacyl-[acyl-carrier-protein] reductase (n-C6:0), EC 1.1.1.100
   3-Oxohexanoyl-[acyl-carrier protein] + H+ + NADPH <=> (R)-3-Hydroxyhexanoyl-[acyl-carrier protein] + NADP+  (cytosol)
   Genes: STBHUCCB_RS08790

101. 3-hydroxyacyl-[acyl-carrier-protein] dehydratase (n-C6:0), EC 4.2.1.59
   (R)-3-Hydroxyhexanoyl-[acyl-carrier protein] => H2O + trans-Hex-2-enoyl-[acyl-carrier protein]  (cytosol)

102. enoyl-[acyl-carrier-protein] reductase (NADH) (n-C6:0), EC 1.3.1.9
   H+ + NADH + trans-Hex-2-enoyl-[acyl-carrier protein] => Hexanoyl-ACP (n-C6:0ACP) + NAD+  (cytosol)
   Genes: STBHUCCB_RS08220

103. 3-oxoacyl-[acyl-carrier-protein] synthase (n-C8:0), EC 2.3.1.41
   H+ + Hexanoyl-ACP (n-C6:0ACP) + Malonyl-[acyl-carrier protein] => 3-Oxooctanoyl-[acyl-carrier protein] + acyl carrier protein + CO2  (cytosol)
   Genes: (STBHUCCB_RS08780 and STBHUCCB_RS08800) or STBHUCCB_RS02470

104. 3-oxoacyl-[acyl-carrier-protein] reductase (n-C8:0), EC 1.1.1.100
   3-Oxooctanoyl-[acyl-carrier protein] + H+ + NADPH <=> (R)-3-Hydroxyoctanoyl-[acyl-carrier protein] + NADP+  (cytosol)
   Genes: STBHUCCB_RS08790

105. 3-hydroxyacyl-[acyl-carrier-protein] dehydratase (n-C8:0), EC 4.2.1.59
   (R)-3-Hydroxyoctanoyl-[acyl-carrier protein] => H2O + trans-Oct-2-enoyl-[acyl-carrier protein]  (cytosol)

106. enoyl-[acyl-carrier-protein] reductase (NADH) (n-C8:0), EC 1.3.1.9
   H+ + NADH + trans-Oct-2-enoyl-[acyl-carrier protein] => NAD+ + Octanoyl-ACP (n-C8:0ACP)  (cytosol)
   Genes: STBHUCCB_RS08220

107. 3-oxoacyl-[acyl-carrier-protein] synthase (n-C10:0), EC 2.3.1.41
   H+ + Malonyl-[acyl-carrier protein] + Octanoyl-ACP (n-C8:0ACP) => 3-Oxodecanoyl-[acyl-carrier protein] + acyl carrier protein + CO2  (cytosol)
   Genes: (STBHUCCB_RS08800 and STBHUCCB_RS08780) or STBHUCCB_RS02470

108. 3-oxoacyl-[acyl-carrier-protein] reductase (n-C10:0), EC 1.1.1.100
   3-Oxodecanoyl-[acyl-carrier protein] + H+ + NADPH <=> (R)-3-Hydroxydecanoyl-[acyl-carrier protein] + NADP+  (cytosol)
   Genes: STBHUCCB_RS08790

109. 3-hydroxyacyl-[acyl-carrier-protein] dehydratase (n-C10:0), EC 4.2.1.59
   (R)-3-Hydroxydecanoyl-[acyl-carrier protein] => H2O + trans-Dec-2-enoyl-[acyl-carrier protein]  (cytosol)

110. enoyl-[acyl-carrier-protein] reductase (NADH) (n-C10:0), EC 1.3.1.9
   H+ + NADH + trans-Dec-2-enoyl-[acyl-carrier protein] => Decanoyl-ACP (n-C10:0ACP) + NAD+  (cytosol)
   Genes: STBHUCCB_RS08220

111. 3-oxoacyl-[acyl-carrier-protein] synthase (n-C12:0), EC 2.3.1.41
   Decanoyl-ACP (n-C10:0ACP) + H+ + Malonyl-[acyl-carrier protein] => 3-Oxododecanoyl-[acyl-carrier protein] + acyl carrier protein + CO2  (cytosol)
   Genes: (STBHUCCB_RS08800 and STBHUCCB_RS08780) or STBHUCCB_RS02470

112. 3-oxoacyl-[acyl-carrier-protein] reductase (n-C12:0), EC 1.1.1.100
   3-Oxododecanoyl-[acyl-carrier protein] + H+ + NADPH <=> (R)-3-Hydroxydodecanoyl-[acyl-carrier protein] + NADP+  (cytosol)
   Genes: STBHUCCB_RS08790

113. 3-hydroxyacyl-[acyl-carrier-protein] dehydratase (n-C12:0), EC 4.2.1.59
   (R)-3-Hydroxydodecanoyl-[acyl-carrier protein] => H2O + trans-Dodec-2-enoyl-[acyl-carrier protein]  (cytosol)

114. enoyl-[acyl-carrier-protein] reductase (NADH) (n-C12:0), EC 1.3.1.9
   H+ + NADH + trans-Dodec-2-enoyl-[acyl-carrier protein] => Dodecanoyl-ACP (n-C12:0ACP) + NAD+  (cytosol)
   Genes: STBHUCCB_RS08220

115. 3-oxoacyl-[acyl-carrier-protein] synthase (n-C14:0), EC 2.3.1.41
   Dodecanoyl-ACP (n-C12:0ACP) + H+ + Malonyl-[acyl-carrier protein] => 3-Oxotetradecanoyl-[acyl-carrier protein] + acyl carrier protein + CO2  (cytosol)
   Genes: (STBHUCCB_RS08800 and STBHUCCB_RS08780) or STBHUCCB_RS02470

116. 3-oxoacyl-[acyl-carrier-protein] reductase (n-C14:0), EC 1.1.1.100
   3-Oxotetradecanoyl-[acyl-carrier protein] + H+ + NADPH <=> (R)-3-Hydroxytetradecanoyl-[acyl-carrier protein] + NADP+  (cytosol)
   Genes: STBHUCCB_RS08790

117. 3-hydroxyacyl-[acyl-carrier-protein] dehydratase (n-C14:0), EC 4.2.1.59
   (R)-3-Hydroxytetradecanoyl-[acyl-carrier protein] => H2O + trans-Tetradec-2-enoyl-[acyl-carrier protein]  (cytosol)

118. enoyl-[acyl-carrier-protein] reductase (NADH) (n-C14:0), EC 1.3.1.9
   H+ + NADH + trans-Tetradec-2-enoyl-[acyl-carrier protein] => Myristoyl-ACP (n-C14:0ACP) + NAD+  (cytosol)
   Genes: STBHUCCB_RS08220

119. 3-oxoacyl-[acyl-carrier-protein] synthase (n-C16:0), EC 2.3.1.41
   H+ + Malonyl-[acyl-carrier protein] + Myristoyl-ACP (n-C14:0ACP) => 3-Oxohexadecanoyl-[acyl-carrier protein] + acyl carrier protein + CO2  (cytosol)
   Genes: (STBHUCCB_RS08780 and STBHUCCB_RS08800) or STBHUCCB_RS02470

120. 3-oxoacyl-[acyl-carrier-protein] reductase (n-C16:0), EC 1.1.1.100
   3-Oxohexadecanoyl-[acyl-carrier protein] + H+ + NADPH <=> R-3-hydroxypalmitoyl-[acyl-carrier protein] + NADP+  (cytosol)
   Genes: STBHUCCB_RS08790

121. 3-hydroxyacyl-[acyl-carrier-protein] dehydratase (n-C16:0), EC 4.2.1.59
   R-3-hydroxypalmitoyl-[acyl-carrier protein] => H2O + trans-Hexadec-2-enoyl-[acyl-carrier protein]  (cytosol)

122. enoyl-[acyl-carrier-protein] reductase (NADH) (n-C16:0), EC 1.3.1.9
   H+ + NADH + trans-Hexadec-2-enoyl-[acyl-carrier protein] => NAD+ + Palmitoyl-ACP (n-C16:0ACP)  (cytosol)
   Genes: STBHUCCB_RS08220

123. 3-oxoacyl-[acyl-carrier-protein] synthase (n-C18:0), EC 2.3.1.41
   H+ + Malonyl-[acyl-carrier protein] + Palmitoyl-ACP (n-C16:0ACP) => 3-Oxooctadecanoyl-[acyl-carrier protein] + acyl carrier protein + CO2  (cytosol)
   Genes: STBHUCCB_RS08780 and STBHUCCB_RS08800

124. 3-oxoacyl-[acyl-carrier-protein] reductase (n-C18:0), EC 1.1.1.100
   3-Oxooctadecanoyl-[acyl-carrier protein] + H+ + NADPH <=> (R)-3-Hydroxyoctadecanoyl-[acyl-carrier protein] + NADP+  (cytosol)
   Genes: STBHUCCB_RS08790

125. 3-hydroxyacyl-[acyl-carrier-protein] dehydratase (n-C18:0), EC 4.2.1.59
   (R)-3-Hydroxyoctadecanoyl-[acyl-carrier protein] => H2O + trans-octadec-2-enoyl-[acyl-carrier protein]  (cytosol)

126. enoyl-[acyl-carrier-protein] reductase (NADH) (n-C18:0), EC 1.3.1.9
   H+ + NADH + trans-octadec-2-enoyl-[acyl-carrier protein] => NAD+ + Octadecanoyl-ACP (n-C18:0ACP)  (cytosol)
   Genes: STBHUCCB_RS08220

127. Palmitoyl Coenzyme A Hydrolase
   docosanoylcoa + H2O <=> CoA + Behenic acid + H+  (cytosol)
   Genes: STBHUCCB_RS03360 or WP_000425481.1

128. Palmitoyl Coenzyme A Hydrolase, EC 3.1.2.2
   H2O + tetracosanoyl-CoA (n-C24:0CoA) <=> CoA + H+ + lignocerate  (cytosol)
   Genes: WP_000425481.1 or STBHUCCB_RS03360

129. RE3237
   H2O + nervonyl coenzyme A <=> CoA + H+ + nervonate  (cytosol)
   Genes: STBHUCCB_RS03360 or WP_000425481.1

130. RE3238
   11-cis-eicosenoyl-CoA + H2O <=> Eicosenoic acid + CoA + H+  (cytosol)
   Genes: WP_000425481.1 or STBHUCCB_RS03360

131. RE3239
   cis-13-docosenoyl-CoA + H2O <=> CoA + docosenoic acid (C22:1) + H+  (cytosol)
   Genes: STBHUCCB_RS03360 or WP_000425481.1